ethylbenzene degradation (anaerobic) in an organism or community that the file does not name
Subsystem of output (mishakula-group/BioEMMA_article), a genome-scale metabolic model of an organism or community that the file does not name. It holds 19 reactions and 5 genes.

reaction | equation | compartment | EC | gene rule | PMID
Succinyl-CoA:acetyl-CoA C-acyltransferase | CoA + 3-Oxoadipyl-CoA -> Acetyl-CoA + Succinyl-CoA | cytosol | 2.3.1.16 | GJPNBCKF_00898 or GJPNBCKF_00947 or GJPNBCKF_01068 or GJPNBCKF_03123 or GJPNBCKF_03967 | -
acetyl-CoA:propanoyl-CoA 2-C-acetyltransferase | Acetyl-CoA + Propionyl-CoA <-> CoA + 2-Methylacetoacetyl-CoA | cytosol | 2.3.1.16 | GJPNBCKF_00898 or GJPNBCKF_00947 or GJPNBCKF_01068 or GJPNBCKF_03123 or GJPNBCKF_03967 | -
butanoyl-CoA:acetyl-CoA C-butanoyltransferase | Acetyl-CoA + Butyryl-CoA <-> CoA + 3-Oxohexanoyl-CoA | cytosol | 2.3.1.16, 2.3.1.9 | GJPNBCKF_00898 or GJPNBCKF_00947 or GJPNBCKF_01068 or GJPNBCKF_03123 or GJPNBCKF_03967 | -
Octanoyl-CoA:acetyl-CoA C-acyltransferase | Acetyl-CoA + Octanoyl-CoA <-> CoA + 3-Oxodecanoyl-CoA | cytosol | 2.3.1.16 | GJPNBCKF_00898 or GJPNBCKF_00947 or GJPNBCKF_01068 or GJPNBCKF_03123 or GJPNBCKF_03967 | -
myristoyl-CoA:acetylCoA C-myristoyltransferase | Acetyl-CoA + Myristoyl-CoA <-> CoA + 3-Oxopalmitoyl-CoA | cytosol | 2.3.1.16 | GJPNBCKF_00898 or GJPNBCKF_00947 or GJPNBCKF_01068 or GJPNBCKF_03123 or GJPNBCKF_03967 | -
Decanoyl-CoA:acetyl-CoA C-acyltransferase | Acetyl-CoA + Decanoyl-CoA <-> CoA + 3-Oxododecanoyl-CoA | cytosol | 2.3.1.16 | GJPNBCKF_00898 or GJPNBCKF_00947 or GJPNBCKF_01068 or GJPNBCKF_03123 or GJPNBCKF_03967 | -
Hexanoyl-CoA:acetyl-CoA C-acyltransferase | Acetyl-CoA + Hexanoyl-CoA <-> CoA + 3-Oxooctanoyl-CoA | cytosol | 2.3.1.16 | GJPNBCKF_00898 or GJPNBCKF_00947 or GJPNBCKF_01068 or GJPNBCKF_03123 or GJPNBCKF_03967 | -
rxn03796 | CoA + Benzoyl acetyl-CoA <-> H+ + Acetyl-CoA + Benzoyl-CoA | cytosol | 2.3.1.16 | GJPNBCKF_00898 or GJPNBCKF_00947 or GJPNBCKF_01068 or GJPNBCKF_03123 or GJPNBCKF_03967 | -
Acyl-CoA:acetyl-CoA C-acyltransferase | Acetyl-CoA + Acyl-CoA <-> CoA + 3-Oxoacyl-CoA | cytosol | 2.3.1.16 | GJPNBCKF_00898 or GJPNBCKF_00947 or GJPNBCKF_01068 or GJPNBCKF_03123 or GJPNBCKF_03967 | -
Lauroyl-CoA:acetyl-CoA C-acyltransferase | Acetyl-CoA + Lauroyl-CoA <-> CoA + 3-Oxotetradecanoyl-CoA | cytosol | 2.3.1.16 | GJPNBCKF_00898 or GJPNBCKF_00947 or GJPNBCKF_01068 or GJPNBCKF_03123 or GJPNBCKF_03967 | -
rxn07681 | Acetyl-CoA + OPC6-CoA <-> CoA + 3-Oxo-OPC8-CoA | cytosol | 2.3.1.16 | GJPNBCKF_00898 or GJPNBCKF_00947 or GJPNBCKF_01068 or GJPNBCKF_03123 or GJPNBCKF_03967 | -
rxn07685 | Acetyl-CoA + OPC4-CoA <-> CoA + 3-Oxo-OPC6-CoA | cytosol | 2.3.1.16 | GJPNBCKF_00898 or GJPNBCKF_00947 or GJPNBCKF_01068 or GJPNBCKF_03123 or GJPNBCKF_03967 | -
rxn07689 | Acetyl-CoA + (+)-7-Isojasmonic acid CoA <-> CoA + 3-Oxo-OPC4-CoA | cytosol | 2.3.1.16 | GJPNBCKF_00898 or GJPNBCKF_00947 or GJPNBCKF_01068 or GJPNBCKF_03123 or GJPNBCKF_03967 | -
rxn07727 | Acetyl-CoA + (4Z,7Z,10Z,13Z,16Z,19Z)-Docosahexaenoyl-CoA <-> CoA + (6Z,9Z,12Z,15Z,18Z,21Z)-3-Oxotetracosahexa-6,9,12,15,18,21-enoyl-CoA | cytosol | 2.3.1.16 | GJPNBCKF_00898 or GJPNBCKF_00947 or GJPNBCKF_01068 or GJPNBCKF_03123 or GJPNBCKF_03967 | -
rxn07743 | Acetyl-CoA + (4Z,7Z,10Z,13Z,16Z)-Docosapentaenoyl-CoA <-> CoA + (6Z,9Z,12Z,15Z,18Z)-3-Oxotetracosapenta-6,9,12,15,18-enoyl-CoA | cytosol | 2.3.1.16 | GJPNBCKF_00898 or GJPNBCKF_00947 or GJPNBCKF_01068 or GJPNBCKF_03123 or GJPNBCKF_03967 | -
7-methyl-3-oxo-6-octenoyl-CoA:acetyl-CoA C-acyltransferase | CoA + 7-Methyl-3-oxo-6-octenoyl-CoA <-> Acetyl-CoA + 5-Methylhex-4-enoyl-CoA | cytosol | 2.3.1.16 | GJPNBCKF_00898 or GJPNBCKF_00947 or GJPNBCKF_01068 or GJPNBCKF_03123 or GJPNBCKF_03967 | -
3-methylcrotonyl-CoA:acetyl-CoA C-acyltransferase | CoA + 5-Methyl-3-oxo-4-hexenoyl-CoA <-> H+ + Acetyl-CoA + Dimethylacryloyl-CoA | cytosol | 2.3.1.16 | GJPNBCKF_00898 or GJPNBCKF_00947 or GJPNBCKF_01068 or GJPNBCKF_03123 or GJPNBCKF_03967 | -
acetyl-CoA C-acyltransferase, putative / 3-ketoacyl-CoA thiolase, putative | CoA + 3alpha,7alpha-Dihydroxy-5beta-24-oxocholestanoyl-CoA -> Propionyl-CoA + Chenodeoxyglycocholoyl-CoA | cytosol | 2.3.1.16 | GJPNBCKF_00898 or GJPNBCKF_00947 or GJPNBCKF_01068 or GJPNBCKF_03123 or GJPNBCKF_03967 | -
3-ketoacyl-CoA thiolase | CoA + 3-Oxostearoyl-CoA -> H+ + Acetyl-CoA + Palmitoyl-CoA | cytosol | 2.3.1.16 | GJPNBCKF_00898 or GJPNBCKF_00947 or GJPNBCKF_01068 or GJPNBCKF_03123 or GJPNBCKF_03967 | -